A KEGG organism pathway
Organism: Pseudomonas sp. ATCC 13867 (Prokaryotes > Bacteria > other Gammaproteobacteria > Pseudomonas)
Projected from a reference pathway through KEGG orthologs, so not all of it need apply to this organism.

[Reactions]
  L-4-Hydroxyphenylglycine + L-Arginine + L-Serine => Nocardicin G. 5 ATP + 3 L-4-Hydroxyphenylglycine + L-Arginine + L-Serine + H2O <=> 5 AMP + 5 Diphosphate + Nocardicin G + L-4-Hydroxyphenylglycyl-L-arginine (R10880). Catalysed by MbtH protein: H681_12885.
  L-Aspartate => 4-Phospho-L-aspartate. ATP + L-Aspartate <=> ADP + 4-Phospho-L-aspartate (R00480, EC 2.7.2.4). Catalysed by aspartate kinase: H681_08655.
  Sulfate => Adenylyl sulfate. ATP + Sulfate <=> Diphosphate + Adenylyl sulfate (R00529, EC 2.7.7.4). Catalysed by bifunctional enzyme CysN/CysC: H681_05480; sulfate adenylyltransferase subunit 2: H681_05475.
  Pyruvate + L-Aspartate 4-semialdehyde => (2S,4S)-4-Hydroxy-2,3,4,5-tetrahydrodipicolinate. L-Aspartate 4-semialdehyde + Pyruvate <=> (2S,4S)-4-Hydroxy-2,3,4,5-tetrahydrodipicolinate + H2O (R10147, EC 4.3.3.7). Catalysed by 4-hydroxy-tetrahydrodipicolinate synthase: H681_17720, H681_24965, H681_18840.
  (2S,4S)-4-Hydroxy-2,3,4,5-tetrahydrodipicolinate => 2,3,4,5-Tetrahydrodipicolinate. 2,3,4,5-Tetrahydrodipicolinate + NAD+ + H2O <=> (2S,4S)-4-Hydroxy-2,3,4,5-tetrahydrodipicolinate + NADH + H+ (R04198, EC 1.17.1.8). Catalysed by 4-hydroxy-tetrahydrodipicolinate reductase: H681_21135.
  (2S,4S)-4-Hydroxy-2,3,4,5-tetrahydrodipicolinate => 2,3,4,5-Tetrahydrodipicolinate. 2,3,4,5-Tetrahydrodipicolinate + NADP+ + H2O <=> (2S,4S)-4-Hydroxy-2,3,4,5-tetrahydrodipicolinate + NADPH + H+ (R04199, EC 1.17.1.8). Catalysed by 4-hydroxy-tetrahydrodipicolinate reductase: H681_21135.

[Other genes on the map]
  H681_16700: aspartate-semialdehyde dehydrogenase [K00133; EC 1.2.1.11]

Name of this pathway: Monobactam biosynthesis - Pseudomonas sp. ATCC 13867
KEGG pathway pdr00261
Class: Metabolism > Biosynthesis of other secondary metabolites
